# Cardiolipin synthase (Cardiolipin synthase (CMP-forming), Crls1, UniProt Q80ZM8) (part 1 of 23)

Organism: Mus musculus
EC: 2.7.8.41

## Reactions catalysed
PG(16:0/16:0) => CDP-DG(16:0/16:0) + CL(16:0/16:0/16:0/16:0)
a CDP-diacylglycerol  + an L-1-phosphatidyl-glycerol  => a Cardiolipin + Cytidine monophosphate
PG(16:0/16:0) + CDP-DG2(00:0/00:0) => CL(16:0/16:0/16:0/16:0) + Cytidine monophosphate
PG(16:0/16:0) + CDP-DG(16:0/16:0) => CL(16:0/16:0/16:0/16:0) + Cytidine monophosphate
PG(16:0/16:0) + CDP-DG(16:0/16:1(9Z)) => CL(16:0/16:0/16:0/16:1(9Z)) + Cytidine monophosphate
PG(16:0/16:0) + CDP-DG(16:0/18:1(11Z)) => CL(16:0/16:0/16:0/18:1(11Z)) + Cytidine monophosphate
PG(16:0/16:0) + CDP-DG(16:0/18:1(9Z)) => CL(16:0/16:0/16:0/18:1(9Z)) + Cytidine monophosphate
PG(16:0/16:0) + CDP-DG(16:0/18:2(9Z,12Z)) => CL(16:0/16:0/16:0/18:2(9Z,12Z)) + Cytidine monophosphate
PG(16:0/16:0) + CDP-DG(16:0/20:4(5Z,8Z,11Z,14Z)) => CL(16:0/16:0/16:0/20:4(5Z,8Z,11Z,14Z)) + Cytidine monophosphate
PG(16:0/16:0) + CDP-DG(16:0/22:5(4Z,7Z,10Z,13Z,16Z)) => CL(16:0/16:0/16:0/22:5(4Z,7Z,10Z,13Z,16Z)) + Cytidine monophosphate
PG(16:0/16:0) + CDP-DG(16:0/22:5(7Z,10Z,13Z,16Z,19Z)) => CL(16:0/16:0/16:0/22:5(7Z,10Z,13Z,16Z,19Z)) + Cytidine monophosphate
PG(16:0/16:0) + CDP-DG(16:0/22:6(4Z,7Z,10Z,13Z,16Z,19Z)) => CL(16:0/16:0/16:0/22:6(4Z,7Z,10Z,13Z,16Z,19Z)) + Cytidine monophosphate
PG(16:0/16:0) + CDP-DG(16:1(9Z)/16:0) => CL(16:0/16:0/16:1(9Z)/16:0) + Cytidine monophosphate
PG(16:0/16:0) + CDP-DG(16:1(9Z)/16:1(9Z)) => CL(16:0/16:0/16:1(9Z)/16:1(9Z)) + Cytidine monophosphate
PG(16:0/16:0) + CDP-DG(16:1(9Z)/18:0) => CL(16:0/16:0/16:1(9Z)/18:0) + Cytidine monophosphate
PG(16:0/16:0) + CDP-DG(16:1(9Z)/18:1(11Z)) => CL(16:0/16:0/16:1(9Z)/18:1(11Z)) + Cytidine monophosphate
PG(16:0/16:0) + CDP-DG(16:1(9Z)/18:1(9Z)) => CL(16:0/16:0/16:1(9Z)/18:1(9Z)) + Cytidine monophosphate
PG(16:0/16:0) + CDP-DG(16:1(9Z)/18:2(9Z,12Z)) => CL(16:0/16:0/16:1(9Z)/18:2(9Z,12Z)) + Cytidine monophosphate
PG(16:0/16:0) + CDP-DG(16:1(9Z)/20:4(5Z,8Z,11Z,14Z)) => CL(16:0/16:0/16:1(9Z)/20:4(5Z,8Z,11Z,14Z)) + Cytidine monophosphate
PG(16:0/16:0) + CDP-DG(16:1(9Z)/22:5(4Z,7Z,10Z,13Z,16Z)) => CL(16:0/16:0/16:1(9Z)/22:5(4Z,7Z,10Z,13Z,16Z)) + Cytidine monophosphate
PG(16:0/16:0) + CDP-DG(16:1(9Z)/22:5(7Z,10Z,13Z,16Z,19Z)) => CL(16:0/16:0/16:1(9Z)/22:5(7Z,10Z,13Z,16Z,19Z)) + Cytidine monophosphate
PG(16:0/16:0) + CDP-DG(16:1(9Z)/22:6(4Z,7Z,10Z,13Z,16Z,19Z)) => CL(16:0/16:0/16:1(9Z)/22:6(4Z,7Z,10Z,13Z,16Z,19Z)) + Cytidine monophosphate
PG(16:0/16:0) + CDP-DG(18:0/16:0) => CL(16:0/16:0/18:0/16:0) + Cytidine monophosphate
PG(16:0/16:0) + CDP-DG(18:0/16:1(9Z)) => CL(16:0/16:0/18:0/16:1(9Z)) + Cytidine monophosphate
PG(16:0/16:0) + CDP-DG(18:0/18:0) => CL(16:0/16:0/18:0/18:0) + Cytidine monophosphate
PG(16:0/16:0) + CDP-DG(18:0/18:1(11Z)) => CL(16:0/16:0/18:0/18:1(11Z)) + Cytidine monophosphate
PG(16:0/16:0) + CDP-DG(18:0/18:1(9Z)) => CL(16:0/16:0/18:0/18:1(9Z)) + Cytidine monophosphate
PG(16:0/16:0) + CDP-DG(18:0/18:2(9Z,12Z)) => CL(16:0/16:0/18:0/18:2(9Z,12Z)) + Cytidine monophosphate
PG(16:0/16:0) + CDP-DG(18:0/20:4(5Z,8Z,11Z,14Z)) => CL(16:0/16:0/18:0/20:4(5Z,8Z,11Z,14Z)) + Cytidine monophosphate
PG(16:0/16:0) + CDP-DG(18:0/22:5(4Z,7Z,10Z,13Z,16Z)) => CL(16:0/16:0/18:0/22:5(4Z,7Z,10Z,13Z,16Z)) + Cytidine monophosphate
PG(16:0/16:0) + CDP-DG(18:0/22:5(7Z,10Z,13Z,16Z,19Z)) => CL(16:0/16:0/18:0/22:5(7Z,10Z,13Z,16Z,19Z)) + Cytidine monophosphate
PG(16:0/16:0) + CDP-DG(18:0/22:6(4Z,7Z,10Z,13Z,16Z,19Z)) => CL(16:0/16:0/18:0/22:6(4Z,7Z,10Z,13Z,16Z,19Z)) + Cytidine monophosphate
PG(16:0/16:0) + CDP-DG(18:1(11Z)/16:0) => CL(16:0/16:0/18:1(11Z)/16:0) + Cytidine monophosphate
PG(16:0/16:0) + CDP-DG(18:1(11Z)/16:1(9Z)) => CL(16:0/16:0/18:1(11Z)/16:1(9Z)) + Cytidine monophosphate
PG(16:0/16:0) + CDP-DG(18:1(11Z)/18:0) => CL(16:0/16:0/18:1(11Z)/18:0) + Cytidine monophosphate
PG(16:0/16:0) + CDP-DG(18:1(11Z)/18:1(11Z)) => CL(16:0/16:0/18:1(11Z)/18:1(11Z)) + Cytidine monophosphate
PG(16:0/16:0) + CDP-DG(18:1(11Z)/18:1(9Z)) => CL(16:0/16:0/18:1(11Z)/18:1(9Z)) + Cytidine monophosphate
PG(16:0/16:0) + CDP-DG(18:1(11Z)/18:2(9Z,12Z)) => CL(16:0/16:0/18:1(11Z)/18:2(9Z,12Z)) + Cytidine monophosphate
PG(16:0/16:0) + CDP-DG(18:1(11Z)/20:4(5Z,8Z,11Z,14Z)) => CL(16:0/16:0/18:1(11Z)/20:4(5Z,8Z,11Z,14Z)) + Cytidine monophosphate
PG(16:0/16:0) + CDP-DG(18:1(11Z)/22:5(4Z,7Z,10Z,13Z,16Z)) => CL(16:0/16:0/18:1(11Z)/22:5(4Z,7Z,10Z,13Z,16Z)) + Cytidine monophosphate
PG(16:0/16:0) + CDP-DG(18:1(11Z)/22:5(7Z,10Z,13Z,16Z,19Z)) => CL(16:0/16:0/18:1(11Z)/22:5(7Z,10Z,13Z,16Z,19Z)) + Cytidine monophosphate
PG(16:0/16:0) + CDP-DG(18:1(11Z)/22:6(4Z,7Z,10Z,13Z,16Z,19Z)) => CL(16:0/16:0/18:1(11Z)/22:6(4Z,7Z,10Z,13Z,16Z,19Z)) + Cytidine monophosphate
PG(16:0/16:0) + CDP-DG(18:1(9Z)/16:0) => CL(16:0/16:0/18:1(9Z)/16:0) + Cytidine monophosphate
PG(16:0/16:0) + CDP-DG(18:1(9Z)/16:1(9Z)) => CL(16:0/16:0/18:1(9Z)/16:1(9Z)) + Cytidine monophosphate
PG(16:0/16:0) + CDP-DG(18:1(9Z)/18:0) => CL(16:0/16:0/18:1(9Z)/18:0) + Cytidine monophosphate
PG(16:0/16:0) + CDP-DG(18:1(9Z)/18:1(11Z)) => CL(16:0/16:0/18:1(9Z)/18:1(11Z)) + Cytidine monophosphate
PG(16:0/16:0) + CDP-DG(18:1(9Z)/18:1(9Z)) => CL(16:0/16:0/18:1(9Z)/18:1(9Z)) + Cytidine monophosphate
PG(16:0/16:0) + CDP-DG(18:1(9Z)/18:2(9Z,12Z)) => CL(16:0/16:0/18:1(9Z)/18:2(9Z,12Z)) + Cytidine monophosphate
PG(16:0/16:0) + CDP-DG(18:1(9Z)/20:4(5Z,8Z,11Z,14Z)) => CL(16:0/16:0/18:1(9Z)/20:4(5Z,8Z,11Z,14Z)) + Cytidine monophosphate
PG(16:0/16:0) + CDP-DG(18:1(9Z)/22:5(4Z,7Z,10Z,13Z,16Z)) => CL(16:0/16:0/18:1(9Z)/22:5(4Z,7Z,10Z,13Z,16Z)) + Cytidine monophosphate
PG(16:0/16:0) + CDP-DG(18:1(9Z)/22:5(7Z,10Z,13Z,16Z,19Z)) => CL(16:0/16:0/18:1(9Z)/22:5(7Z,10Z,13Z,16Z,19Z)) + Cytidine monophosphate
PG(16:0/16:0) + CDP-DG(18:1(9Z)/22:6(4Z,7Z,10Z,13Z,16Z,19Z)) => CL(16:0/16:0/18:1(9Z)/22:6(4Z,7Z,10Z,13Z,16Z,19Z)) + Cytidine monophosphate
PG(16:0/16:0) + CDP-DG(18:2(9Z,12Z)/16:0) => CL(16:0/16:0/18:2(9Z,12Z)/16:0) + Cytidine monophosphate
PG(16:0/16:0) + CDP-DG(18:2(9Z,12Z)/16:1(9Z)) => CL(16:0/16:0/18:2(9Z,12Z)/16:1(9Z)) + Cytidine monophosphate
PG(16:0/16:0) + CDP-DG(18:2(9Z,12Z)/18:0) => CL(16:0/16:0/18:2(9Z,12Z)/18:0) + Cytidine monophosphate
PG(16:0/16:0) + CDP-DG(18:2(9Z,12Z)/18:1(11Z)) => CL(16:0/16:0/18:2(9Z,12Z)/18:1(11Z)) + Cytidine monophosphate
PG(16:0/16:0) + CDP-DG(18:2(9Z,12Z)/18:1(9Z)) => CL(16:0/16:0/18:2(9Z,12Z)/18:1(9Z)) + Cytidine monophosphate
PG(16:0/16:0) + CDP-DG(18:2(9Z,12Z)/18:2(9Z,12Z)) => CL(16:0/16:0/18:2(9Z,12Z)/18:2(9Z,12Z)) + Cytidine monophosphate
PG(16:0/16:0) + CDP-DG(18:2(9Z,12Z)/20:4(5Z,8Z,11Z,14Z)) => CL(16:0/16:0/18:2(9Z,12Z)/20:4(5Z,8Z,11Z,14Z)) + Cytidine monophosphate
PG(16:0/16:0) + CDP-DG(18:2(9Z,12Z)/22:5(4Z,7Z,10Z,13Z,16Z)) => CL(16:0/16:0/18:2(9Z,12Z)/22:5(4Z,7Z,10Z,13Z,16Z)) + Cytidine monophosphate
PG(16:0/16:0) + CDP-DG(18:2(9Z,12Z)/22:5(7Z,10Z,13Z,16Z,19Z)) => CL(16:0/16:0/18:2(9Z,12Z)/22:5(7Z,10Z,13Z,16Z,19Z)) + Cytidine monophosphate
PG(16:0/16:0) + CDP-DG(18:2(9Z,12Z)/22:6(4Z,7Z,10Z,13Z,16Z,19Z)) => CL(16:0/16:0/18:2(9Z,12Z)/22:6(4Z,7Z,10Z,13Z,16Z,19Z)) + Cytidine monophosphate
PG(16:0/16:0) + CDP-DG(20:4(5Z,8Z,11Z,14Z)/16:0) => CL(16:0/16:0/20:4(5Z,8Z,11Z,14Z)/16:0) + Cytidine monophosphate
PG(16:0/16:0) + CDP-DG(20:4(5Z,8Z,11Z,14Z)/16:1(9Z)) => CL(16:0/16:0/20:4(5Z,8Z,11Z,14Z)/16:1(9Z)) + Cytidine monophosphate
PG(16:0/16:0) + CDP-DG(20:4(5Z,8Z,11Z,14Z)/18:0) => CL(16:0/16:0/20:4(5Z,8Z,11Z,14Z)/18:0) + Cytidine monophosphate
PG(16:0/16:0) + CDP-DG(20:4(5Z,8Z,11Z,14Z)/18:1(11Z)) => CL(16:0/16:0/20:4(5Z,8Z,11Z,14Z)/18:1(11Z)) + Cytidine monophosphate
PG(16:0/16:0) + CDP-DG(20:4(5Z,8Z,11Z,14Z)/18:1(9Z)) => CL(16:0/16:0/20:4(5Z,8Z,11Z,14Z)/18:1(9Z)) + Cytidine monophosphate
PG(16:0/16:0) + CDP-DG(20:4(5Z,8Z,11Z,14Z)/18:2(9Z,12Z)) => CL(16:0/16:0/20:4(5Z,8Z,11Z,14Z)/18:2(9Z,12Z)) + Cytidine monophosphate
PG(16:0/16:0) + CDP-DG(20:4(5Z,8Z,11Z,14Z)/20:4(5Z,8Z,11Z,14Z)) => CL(16:0/16:0/20:4(5Z,8Z,11Z,14Z)/20:4(5Z,8Z,11Z,14Z)) + Cytidine monophosphate
PG(16:0/16:0) + CDP-DG(20:4(5Z,8Z,11Z,14Z)/22:5(4Z,7Z,10Z,13Z,16Z)) => CL(16:0/16:0/20:4(5Z,8Z,11Z,14Z)/22:5(4Z,7Z,10Z,13Z,16Z)) + Cytidine monophosphate
PG(16:0/16:0) + CDP-DG(20:4(5Z,8Z,11Z,14Z)/22:5(7Z,10Z,13Z,16Z,19Z)) => CL(16:0/16:0/20:4(5Z,8Z,11Z,14Z)/22:5(7Z,10Z,13Z,16Z,19Z)) + Cytidine monophosphate
PG(16:0/16:0) + CDP-DG(20:4(5Z,8Z,11Z,14Z)/22:6(4Z,7Z,10Z,13Z,16Z,19Z)) => CL(16:0/16:0/20:4(5Z,8Z,11Z,14Z)/22:6(4Z,7Z,10Z,13Z,16Z,19Z)) + Cytidine monophosphate
PG(16:0/16:0) + CDP-DG(22:5(4Z,7Z,10Z,13Z,16Z)/16:0) => CL(16:0/16:0/22:5(4Z,7Z,10Z,13Z,16Z)/16:0) + Cytidine monophosphate
PG(16:0/16:0) + CDP-DG(22:5(4Z,7Z,10Z,13Z,16Z)/16:1(9Z)) => CL(16:0/16:0/22:5(4Z,7Z,10Z,13Z,16Z)/16:1(9Z)) + Cytidine monophosphate
PG(16:0/16:0) + CDP-DG(22:5(4Z,7Z,10Z,13Z,16Z)/18:0) => CL(16:0/16:0/22:5(4Z,7Z,10Z,13Z,16Z)/18:0) + Cytidine monophosphate
PG(16:0/16:0) + CDP-DG(22:5(4Z,7Z,10Z,13Z,16Z)/18:1(11Z)) => CL(16:0/16:0/22:5(4Z,7Z,10Z,13Z,16Z)/18:1(11Z)) + Cytidine monophosphate
PG(16:0/16:0) + CDP-DG(22:5(4Z,7Z,10Z,13Z,16Z)/18:1(9Z)) => CL(16:0/16:0/22:5(4Z,7Z,10Z,13Z,16Z)/18:1(9Z)) + Cytidine monophosphate
PG(16:0/16:0) + CDP-DG(22:5(4Z,7Z,10Z,13Z,16Z)/18:2(9Z,12Z)) => CL(16:0/16:0/22:5(4Z,7Z,10Z,13Z,16Z)/18:2(9Z,12Z)) + Cytidine monophosphate
PG(16:0/16:0) + CDP-DG(22:5(4Z,7Z,10Z,13Z,16Z)/20:4(5Z,8Z,11Z,14Z)) => CL(16:0/16:0/22:5(4Z,7Z,10Z,13Z,16Z)/20:4(5Z,8Z,11Z,14Z)) + Cytidine monophosphate
PG(16:0/16:0) + CDP-DG(22:5(4Z,7Z,10Z,13Z,16Z)/22:5(4Z,7Z,10Z,13Z,16Z)) => CL(16:0/16:0/22:5(4Z,7Z,10Z,13Z,16Z)/22:5(4Z,7Z,10Z,13Z,16Z)) + Cytidine monophosphate
PG(16:0/16:0) + CDP-DG(22:5(4Z,7Z,10Z,13Z,16Z)/22:5(7Z,10Z,13Z,16Z,19Z)) => CL(16:0/16:0/22:5(4Z,7Z,10Z,13Z,16Z)/22:5(7Z,10Z,13Z,16Z,19Z)) + Cytidine monophosphate
PG(16:0/16:0) + CDP-DG(22:5(4Z,7Z,10Z,13Z,16Z)/22:6(4Z,7Z,10Z,13Z,16Z,19Z)) => CL(16:0/16:0/22:5(4Z,7Z,10Z,13Z,16Z)/22:6(4Z,7Z,10Z,13Z,16Z,19Z)) + Cytidine monophosphate
PG(16:0/16:0) + CDP-DG(22:5(7Z,10Z,13Z,16Z,19Z)/16:0) => CL(16:0/16:0/22:5(7Z,10Z,13Z,16Z,19Z)/16:0) + Cytidine monophosphate
PG(16:0/16:0) + CDP-DG(22:5(7Z,10Z,13Z,16Z,19Z)/16:1(9Z)) => CL(16:0/16:0/22:5(7Z,10Z,13Z,16Z,19Z)/16:1(9Z)) + Cytidine monophosphate
PG(16:0/16:0) + CDP-DG(22:5(7Z,10Z,13Z,16Z,19Z)/18:0) => CL(16:0/16:0/22:5(7Z,10Z,13Z,16Z,19Z)/18:0) + Cytidine monophosphate
PG(16:0/16:0) + CDP-DG(22:5(7Z,10Z,13Z,16Z,19Z)/18:1(11Z)) => CL(16:0/16:0/22:5(7Z,10Z,13Z,16Z,19Z)/18:1(11Z)) + Cytidine monophosphate
PG(16:0/16:0) + CDP-DG(22:5(7Z,10Z,13Z,16Z,19Z)/18:1(9Z)) => CL(16:0/16:0/22:5(7Z,10Z,13Z,16Z,19Z)/18:1(9Z)) + Cytidine monophosphate
PG(16:0/16:0) + CDP-DG(22:5(7Z,10Z,13Z,16Z,19Z)/18:2(9Z,12Z)) => CL(16:0/16:0/22:5(7Z,10Z,13Z,16Z,19Z)/18:2(9Z,12Z)) + Cytidine monophosphate
PG(16:0/16:0) + CDP-DG(22:5(7Z,10Z,13Z,16Z,19Z)/20:4(5Z,8Z,11Z,14Z)) => CL(16:0/16:0/22:5(7Z,10Z,13Z,16Z,19Z)/20:4(5Z,8Z,11Z,14Z)) + Cytidine monophosphate
PG(16:0/16:0) + CDP-DG(22:5(7Z,10Z,13Z,16Z,19Z)/22:5(4Z,7Z,10Z,13Z,16Z)) => CL(16:0/16:0/22:5(7Z,10Z,13Z,16Z,19Z)/22:5(4Z,7Z,10Z,13Z,16Z)) + Cytidine monophosphate
PG(16:0/16:0) + CDP-DG(22:5(7Z,10Z,13Z,16Z,19Z)/22:5(7Z,10Z,13Z,16Z,19Z)) => CL(16:0/16:0/22:5(7Z,10Z,13Z,16Z,19Z)/22:5(7Z,10Z,13Z,16Z,19Z)) + Cytidine monophosphate
PG(16:0/16:0) + CDP-DG(22:5(7Z,10Z,13Z,16Z,19Z)/22:6(4Z,7Z,10Z,13Z,16Z,19Z)) => CL(16:0/16:0/22:5(7Z,10Z,13Z,16Z,19Z)/22:6(4Z,7Z,10Z,13Z,16Z,19Z)) + Cytidine monophosphate
PG(16:0/16:0) + CDP-DG(22:6(4Z,7Z,10Z,13Z,16Z,19Z)/16:0) => CL(16:0/16:0/22:6(4Z,7Z,10Z,13Z,16Z,19Z)/16:0) + Cytidine monophosphate
PG(16:0/16:0) + CDP-DG(22:6(4Z,7Z,10Z,13Z,16Z,19Z)/16:1(9Z)) => CL(16:0/16:0/22:6(4Z,7Z,10Z,13Z,16Z,19Z)/16:1(9Z)) + Cytidine monophosphate
PG(16:0/16:0) + CDP-DG(22:6(4Z,7Z,10Z,13Z,16Z,19Z)/18:0) => CL(16:0/16:0/22:6(4Z,7Z,10Z,13Z,16Z,19Z)/18:0) + Cytidine monophosphate
PG(16:0/16:0) + CDP-DG(22:6(4Z,7Z,10Z,13Z,16Z,19Z)/18:1(11Z)) => CL(16:0/16:0/22:6(4Z,7Z,10Z,13Z,16Z,19Z)/18:1(11Z)) + Cytidine monophosphate
PG(16:0/16:0) + CDP-DG(22:6(4Z,7Z,10Z,13Z,16Z,19Z)/18:1(9Z)) => CL(16:0/16:0/22:6(4Z,7Z,10Z,13Z,16Z,19Z)/18:1(9Z)) + Cytidine monophosphate
PG(16:0/16:0) + CDP-DG(22:6(4Z,7Z,10Z,13Z,16Z,19Z)/18:2(9Z,12Z)) => CL(16:0/16:0/22:6(4Z,7Z,10Z,13Z,16Z,19Z)/18:2(9Z,12Z)) + Cytidine monophosphate
PG(16:0/16:0) + CDP-DG(22:6(4Z,7Z,10Z,13Z,16Z,19Z)/20:4(5Z,8Z,11Z,14Z)) => CL(16:0/16:0/22:6(4Z,7Z,10Z,13Z,16Z,19Z)/20:4(5Z,8Z,11Z,14Z)) + Cytidine monophosphate
PG(16:0/16:0) + CDP-DG(22:6(4Z,7Z,10Z,13Z,16Z,19Z)/22:5(4Z,7Z,10Z,13Z,16Z)) => CL(16:0/16:0/22:6(4Z,7Z,10Z,13Z,16Z,19Z)/22:5(4Z,7Z,10Z,13Z,16Z)) + Cytidine monophosphate
PG(16:0/16:0) + CDP-DG(22:6(4Z,7Z,10Z,13Z,16Z,19Z)/22:5(7Z,10Z,13Z,16Z,19Z)) => CL(16:0/16:0/22:6(4Z,7Z,10Z,13Z,16Z,19Z)/22:5(7Z,10Z,13Z,16Z,19Z)) + Cytidine monophosphate
PG(16:0/16:0) + CDP-DG(22:6(4Z,7Z,10Z,13Z,16Z,19Z)/22:6(4Z,7Z,10Z,13Z,16Z,19Z)) => CL(16:0/16:0/22:6(4Z,7Z,10Z,13Z,16Z,19Z)/22:6(4Z,7Z,10Z,13Z,16Z,19Z)) + Cytidine monophosphate
PG(16:0/16:1(9Z)) + CDP-DG(16:0/16:1(9Z)) => CL(16:0/16:1(9Z)/16:0/16:1(9Z)) + Cytidine monophosphate
PG(16:0/16:1(9Z)) + CDP-DG(16:0/18:1(11Z)) => CL(16:0/16:1(9Z)/16:0/18:1(11Z)) + Cytidine monophosphate
PG(16:0/16:1(9Z)) + CDP-DG(16:0/18:1(9Z)) => CL(16:0/16:1(9Z)/16:0/18:1(9Z)) + Cytidine monophosphate
PG(16:0/16:1(9Z)) + CDP-DG(16:0/18:2(9Z,12Z)) => CL(16:0/16:1(9Z)/16:0/18:2(9Z,12Z)) + Cytidine monophosphate
PG(16:0/16:1(9Z)) + CDP-DG(16:0/20:4(5Z,8Z,11Z,14Z)) => CL(16:0/16:1(9Z)/16:0/20:4(5Z,8Z,11Z,14Z)) + Cytidine monophosphate
PG(16:0/16:1(9Z)) + CDP-DG(16:0/22:5(4Z,7Z,10Z,13Z,16Z)) => CL(16:0/16:1(9Z)/16:0/22:5(4Z,7Z,10Z,13Z,16Z)) + Cytidine monophosphate
PG(16:0/16:1(9Z)) + CDP-DG(16:0/22:5(7Z,10Z,13Z,16Z,19Z)) => CL(16:0/16:1(9Z)/16:0/22:5(7Z,10Z,13Z,16Z,19Z)) + Cytidine monophosphate
PG(16:0/16:1(9Z)) + CDP-DG(16:0/22:6(4Z,7Z,10Z,13Z,16Z,19Z)) => CL(16:0/16:1(9Z)/16:0/22:6(4Z,7Z,10Z,13Z,16Z,19Z)) + Cytidine monophosphate
PG(16:0/16:1(9Z)) + CDP-DG(16:1(9Z)/16:0) => CL(16:0/16:1(9Z)/16:1(9Z)/16:0) + Cytidine monophosphate
PG(16:0/16:1(9Z)) + CDP-DG(16:1(9Z)/16:1(9Z)) => CL(16:0/16:1(9Z)/16:1(9Z)/16:1(9Z)) + Cytidine monophosphate
PG(16:0/16:1(9Z)) + CDP-DG(16:1(9Z)/18:0) => CL(16:0/16:1(9Z)/16:1(9Z)/18:0) + Cytidine monophosphate
PG(16:0/16:1(9Z)) + CDP-DG(16:1(9Z)/18:1(11Z)) => CL(16:0/16:1(9Z)/16:1(9Z)/18:1(11Z)) + Cytidine monophosphate
PG(16:0/16:1(9Z)) + CDP-DG(16:1(9Z)/18:1(9Z)) => CL(16:0/16:1(9Z)/16:1(9Z)/18:1(9Z)) + Cytidine monophosphate
PG(16:0/16:1(9Z)) + CDP-DG(16:1(9Z)/18:2(9Z,12Z)) => CL(16:0/16:1(9Z)/16:1(9Z)/18:2(9Z,12Z)) + Cytidine monophosphate
PG(16:0/16:1(9Z)) + CDP-DG(16:1(9Z)/20:4(5Z,8Z,11Z,14Z)) => CL(16:0/16:1(9Z)/16:1(9Z)/20:4(5Z,8Z,11Z,14Z)) + Cytidine monophosphate
PG(16:0/16:1(9Z)) + CDP-DG(16:1(9Z)/22:5(4Z,7Z,10Z,13Z,16Z)) => CL(16:0/16:1(9Z)/16:1(9Z)/22:5(4Z,7Z,10Z,13Z,16Z)) + Cytidine monophosphate
PG(16:0/16:1(9Z)) + CDP-DG(16:1(9Z)/22:5(7Z,10Z,13Z,16Z,19Z)) => CL(16:0/16:1(9Z)/16:1(9Z)/22:5(7Z,10Z,13Z,16Z,19Z)) + Cytidine monophosphate
PG(16:0/16:1(9Z)) + CDP-DG(16:1(9Z)/22:6(4Z,7Z,10Z,13Z,16Z,19Z)) => CL(16:0/16:1(9Z)/16:1(9Z)/22:6(4Z,7Z,10Z,13Z,16Z,19Z)) + Cytidine monophosphate
PG(16:0/16:1(9Z)) + CDP-DG(18:0/16:0) => CL(16:0/16:1(9Z)/18:0/16:0) + Cytidine monophosphate
PG(16:0/16:1(9Z)) + CDP-DG(18:0/16:1(9Z)) => CL(16:0/16:1(9Z)/18:0/16:1(9Z)) + Cytidine monophosphate
PG(16:0/16:1(9Z)) + CDP-DG(18:0/18:0) => CL(16:0/16:1(9Z)/18:0/18:0) + Cytidine monophosphate
PG(16:0/16:1(9Z)) + CDP-DG(18:1(11Z)/16:0) => CL(16:0/16:1(9Z)/18:1(11Z)/16:0) + Cytidine monophosphate
PG(16:0/16:1(9Z)) + CDP-DG(18:1(11Z)/16:1(9Z)) => CL(16:0/16:1(9Z)/18:1(11Z)/16:1(9Z)) + Cytidine monophosphate
PG(16:0/16:1(9Z)) + CDP-DG(18:1(11Z)/18:1(11Z)) => CL(16:0/16:1(9Z)/18:1(11Z)/18:1(11Z)) + Cytidine monophosphate
PG(16:0/16:1(9Z)) + CDP-DG(18:1(11Z)/18:1(9Z)) => CL(16:0/16:1(9Z)/18:1(11Z)/18:1(9Z)) + Cytidine monophosphate
PG(16:0/16:1(9Z)) + CDP-DG(18:1(9Z)/16:0) => CL(16:0/16:1(9Z)/18:1(9Z)/16:0) + Cytidine monophosphate
PG(16:0/16:1(9Z)) + CDP-DG(18:1(9Z)/16:1(9Z)) => CL(16:0/16:1(9Z)/18:1(9Z)/16:1(9Z)) + Cytidine monophosphate
PG(16:0/16:1(9Z)) + CDP-DG(18:1(9Z)/18:1(11Z)) => CL(16:0/16:1(9Z)/18:1(9Z)/18:1(11Z)) + Cytidine monophosphate
PG(16:0/16:1(9Z)) + CDP-DG(18:1(9Z)/18:1(9Z)) => CL(16:0/16:1(9Z)/18:1(9Z)/18:1(9Z)) + Cytidine monophosphate
PG(16:0/16:1(9Z)) + CDP-DG(18:2(9Z,12Z)/16:0) => CL(16:0/16:1(9Z)/18:2(9Z,12Z)/16:0) + Cytidine monophosphate
PG(16:0/16:1(9Z)) + CDP-DG(18:2(9Z,12Z)/16:1(9Z)) => CL(16:0/16:1(9Z)/18:2(9Z,12Z)/16:1(9Z)) + Cytidine monophosphate
PG(16:0/16:1(9Z)) + CDP-DG(18:2(9Z,12Z)/18:2(9Z,12Z)) => CL(16:0/16:1(9Z)/18:2(9Z,12Z)/18:2(9Z,12Z)) + Cytidine monophosphate
PG(16:0/16:1(9Z)) + CDP-DG(20:4(5Z,8Z,11Z,14Z)/16:0) => CL(16:0/16:1(9Z)/20:4(5Z,8Z,11Z,14Z)/16:0) + Cytidine monophosphate
PG(16:0/16:1(9Z)) + CDP-DG(20:4(5Z,8Z,11Z,14Z)/16:1(9Z)) => CL(16:0/16:1(9Z)/20:4(5Z,8Z,11Z,14Z)/16:1(9Z)) + Cytidine monophosphate
PG(16:0/16:1(9Z)) + CDP-DG(20:4(5Z,8Z,11Z,14Z)/20:4(5Z,8Z,11Z,14Z)) => CL(16:0/16:1(9Z)/20:4(5Z,8Z,11Z,14Z)/20:4(5Z,8Z,11Z,14Z)) + Cytidine monophosphate
PG(16:0/16:1(9Z)) + CDP-DG(22:5(4Z,7Z,10Z,13Z,16Z)/16:0) => CL(16:0/16:1(9Z)/22:5(4Z,7Z,10Z,13Z,16Z)/16:0) + Cytidine monophosphate
PG(16:0/16:1(9Z)) + CDP-DG(22:5(4Z,7Z,10Z,13Z,16Z)/16:1(9Z)) => CL(16:0/16:1(9Z)/22:5(4Z,7Z,10Z,13Z,16Z)/16:1(9Z)) + Cytidine monophosphate
PG(16:0/16:1(9Z)) + CDP-DG(22:5(4Z,7Z,10Z,13Z,16Z)/22:5(4Z,7Z,10Z,13Z,16Z)) => CL(16:0/16:1(9Z)/22:5(4Z,7Z,10Z,13Z,16Z)/22:5(4Z,7Z,10Z,13Z,16Z)) + Cytidine monophosphate
PG(16:0/16:1(9Z)) + CDP-DG(22:5(4Z,7Z,10Z,13Z,16Z)/22:5(7Z,10Z,13Z,16Z,19Z)) => CL(16:0/16:1(9Z)/22:5(4Z,7Z,10Z,13Z,16Z)/22:5(7Z,10Z,13Z,16Z,19Z)) + Cytidine monophosphate
PG(16:0/16:1(9Z)) + CDP-DG(22:5(7Z,10Z,13Z,16Z,19Z)/16:0) => CL(16:0/16:1(9Z)/22:5(7Z,10Z,13Z,16Z,19Z)/16:0) + Cytidine monophosphate
PG(16:0/16:1(9Z)) + CDP-DG(22:5(7Z,10Z,13Z,16Z,19Z)/16:1(9Z)) => CL(16:0/16:1(9Z)/22:5(7Z,10Z,13Z,16Z,19Z)/16:1(9Z)) + Cytidine monophosphate
PG(16:0/16:1(9Z)) + CDP-DG(22:5(7Z,10Z,13Z,16Z,19Z)/22:5(4Z,7Z,10Z,13Z,16Z)) => CL(16:0/16:1(9Z)/22:5(7Z,10Z,13Z,16Z,19Z)/22:5(4Z,7Z,10Z,13Z,16Z)) + Cytidine monophosphate
PG(16:0/16:1(9Z)) + CDP-DG(22:5(7Z,10Z,13Z,16Z,19Z)/22:5(7Z,10Z,13Z,16Z,19Z)) => CL(16:0/16:1(9Z)/22:5(7Z,10Z,13Z,16Z,19Z)/22:5(7Z,10Z,13Z,16Z,19Z)) + Cytidine monophosphate
PG(16:0/16:1(9Z)) + CDP-DG(22:6(4Z,7Z,10Z,13Z,16Z,19Z)/16:0) => CL(16:0/16:1(9Z)/22:6(4Z,7Z,10Z,13Z,16Z,19Z)/16:0) + Cytidine monophosphate
PG(16:0/16:1(9Z)) + CDP-DG(22:6(4Z,7Z,10Z,13Z,16Z,19Z)/16:1(9Z)) => CL(16:0/16:1(9Z)/22:6(4Z,7Z,10Z,13Z,16Z,19Z)/16:1(9Z)) + Cytidine monophosphate
PG(16:0/16:1(9Z)) + CDP-DG(22:6(4Z,7Z,10Z,13Z,16Z,19Z)/22:6(4Z,7Z,10Z,13Z,16Z,19Z)) => CL(16:0/16:1(9Z)/22:6(4Z,7Z,10Z,13Z,16Z,19Z)/22:6(4Z,7Z,10Z,13Z,16Z,19Z)) + Cytidine monophosphate
PG(16:0/18:0) + CDP-DG(16:0/16:1(9Z)) => CL(16:0/18:0/16:0/16:1(9Z)) + Cytidine monophosphate
PG(16:0/18:0) + CDP-DG(16:0/18:0) => CL(16:0/18:0/16:0/18:0) + Cytidine monophosphate
PG(16:0/18:0) + CDP-DG(16:0/18:1(11Z)) => CL(16:0/18:0/16:0/18:1(11Z)) + Cytidine monophosphate
PG(16:0/18:0) + CDP-DG(16:0/18:1(9Z)) => CL(16:0/18:0/16:0/18:1(9Z)) + Cytidine monophosphate
PG(16:0/18:0) + CDP-DG(16:0/18:2(9Z,12Z)) => CL(16:0/18:0/16:0/18:2(9Z,12Z)) + Cytidine monophosphate
PG(16:0/18:0) + CDP-DG(16:0/20:4(5Z,8Z,11Z,14Z)) => CL(16:0/18:0/16:0/20:4(5Z,8Z,11Z,14Z)) + Cytidine monophosphate
PG(16:0/18:0) + CDP-DG(16:0/22:5(4Z,7Z,10Z,13Z,16Z)) => CL(16:0/18:0/16:0/22:5(4Z,7Z,10Z,13Z,16Z)) + Cytidine monophosphate
PG(16:0/18:0) + CDP-DG(16:0/22:5(7Z,10Z,13Z,16Z,19Z)) => CL(16:0/18:0/16:0/22:5(7Z,10Z,13Z,16Z,19Z)) + Cytidine monophosphate
PG(16:0/18:0) + CDP-DG(16:0/22:6(4Z,7Z,10Z,13Z,16Z,19Z)) => CL(16:0/18:0/16:0/22:6(4Z,7Z,10Z,13Z,16Z,19Z)) + Cytidine monophosphate
PG(16:0/18:0) + CDP-DG(16:1(9Z)/16:0) => CL(16:0/18:0/16:1(9Z)/16:0) + Cytidine monophosphate
PG(16:0/18:0) + CDP-DG(16:1(9Z)/16:1(9Z)) => CL(16:0/18:0/16:1(9Z)/16:1(9Z)) + Cytidine monophosphate
PG(16:0/18:0) + CDP-DG(16:1(9Z)/18:0) => CL(16:0/18:0/16:1(9Z)/18:0) + Cytidine monophosphate
PG(16:0/18:0) + CDP-DG(18:0/16:0) => CL(16:0/18:0/18:0/16:0) + Cytidine monophosphate
PG(16:0/18:0) + CDP-DG(18:0/16:1(9Z)) => CL(16:0/18:0/18:0/16:1(9Z)) + Cytidine monophosphate
PG(16:0/18:0) + CDP-DG(18:0/18:0) => CL(16:0/18:0/18:0/18:0) + Cytidine monophosphate
PG(16:0/18:0) + CDP-DG(18:0/18:1(11Z)) => CL(16:0/18:0/18:0/18:1(11Z)) + Cytidine monophosphate
PG(16:0/18:0) + CDP-DG(18:0/18:1(9Z)) => CL(16:0/18:0/18:0/18:1(9Z)) + Cytidine monophosphate
PG(16:0/18:0) + CDP-DG(18:0/18:2(9Z,12Z)) => CL(16:0/18:0/18:0/18:2(9Z,12Z)) + Cytidine monophosphate
PG(16:0/18:0) + CDP-DG(18:0/20:4(5Z,8Z,11Z,14Z)) => CL(16:0/18:0/18:0/20:4(5Z,8Z,11Z,14Z)) + Cytidine monophosphate
PG(16:0/18:0) + CDP-DG(18:0/22:5(4Z,7Z,10Z,13Z,16Z)) => CL(16:0/18:0/18:0/22:5(4Z,7Z,10Z,13Z,16Z)) + Cytidine monophosphate
PG(16:0/18:0) + CDP-DG(18:0/22:5(7Z,10Z,13Z,16Z,19Z)) => CL(16:0/18:0/18:0/22:5(7Z,10Z,13Z,16Z,19Z)) + Cytidine monophosphate
PG(16:0/18:0) + CDP-DG(18:0/22:6(4Z,7Z,10Z,13Z,16Z,19Z)) => CL(16:0/18:0/18:0/22:6(4Z,7Z,10Z,13Z,16Z,19Z)) + Cytidine monophosphate
PG(16:0/18:0) + CDP-DG(18:1(11Z)/16:0) => CL(16:0/18:0/18:1(11Z)/16:0) + Cytidine monophosphate
PG(16:0/18:0) + CDP-DG(18:1(11Z)/18:0) => CL(16:0/18:0/18:1(11Z)/18:0) + Cytidine monophosphate
PG(16:0/18:0) + CDP-DG(18:1(11Z)/18:1(11Z)) => CL(16:0/18:0/18:1(11Z)/18:1(11Z)) + Cytidine monophosphate
PG(16:0/18:0) + CDP-DG(18:1(11Z)/18:1(9Z)) => CL(16:0/18:0/18:1(11Z)/18:1(9Z)) + Cytidine monophosphate
PG(16:0/18:0) + CDP-DG(18:1(9Z)/16:0) => CL(16:0/18:0/18:1(9Z)/16:0) + Cytidine monophosphate
PG(16:0/18:0) + CDP-DG(18:1(9Z)/18:0) => CL(16:0/18:0/18:1(9Z)/18:0) + Cytidine monophosphate
PG(16:0/18:0) + CDP-DG(18:1(9Z)/18:1(11Z)) => CL(16:0/18:0/18:1(9Z)/18:1(11Z)) + Cytidine monophosphate
PG(16:0/18:0) + CDP-DG(18:1(9Z)/18:1(9Z)) => CL(16:0/18:0/18:1(9Z)/18:1(9Z)) + Cytidine monophosphate
PG(16:0/18:0) + CDP-DG(18:2(9Z,12Z)/16:0) => CL(16:0/18:0/18:2(9Z,12Z)/16:0) + Cytidine monophosphate
PG(16:0/18:0) + CDP-DG(18:2(9Z,12Z)/18:0) => CL(16:0/18:0/18:2(9Z,12Z)/18:0) + Cytidine monophosphate
PG(16:0/18:0) + CDP-DG(18:2(9Z,12Z)/18:2(9Z,12Z)) => CL(16:0/18:0/18:2(9Z,12Z)/18:2(9Z,12Z)) + Cytidine monophosphate
PG(16:0/18:0) + CDP-DG(20:4(5Z,8Z,11Z,14Z)/16:0) => CL(16:0/18:0/20:4(5Z,8Z,11Z,14Z)/16:0) + Cytidine monophosphate
PG(16:0/18:0) + CDP-DG(20:4(5Z,8Z,11Z,14Z)/18:0) => CL(16:0/18:0/20:4(5Z,8Z,11Z,14Z)/18:0) + Cytidine monophosphate
PG(16:0/18:0) + CDP-DG(20:4(5Z,8Z,11Z,14Z)/20:4(5Z,8Z,11Z,14Z)) => CL(16:0/18:0/20:4(5Z,8Z,11Z,14Z)/20:4(5Z,8Z,11Z,14Z)) + Cytidine monophosphate
PG(16:0/18:0) + CDP-DG(22:5(4Z,7Z,10Z,13Z,16Z)/16:0) => CL(16:0/18:0/22:5(4Z,7Z,10Z,13Z,16Z)/16:0) + Cytidine monophosphate
PG(16:0/18:0) + CDP-DG(22:5(4Z,7Z,10Z,13Z,16Z)/18:0) => CL(16:0/18:0/22:5(4Z,7Z,10Z,13Z,16Z)/18:0) + Cytidine monophosphate
PG(16:0/18:0) + CDP-DG(22:5(4Z,7Z,10Z,13Z,16Z)/22:5(4Z,7Z,10Z,13Z,16Z)) => CL(16:0/18:0/22:5(4Z,7Z,10Z,13Z,16Z)/22:5(4Z,7Z,10Z,13Z,16Z)) + Cytidine monophosphate
PG(16:0/18:0) + CDP-DG(22:5(4Z,7Z,10Z,13Z,16Z)/22:5(7Z,10Z,13Z,16Z,19Z)) => CL(16:0/18:0/22:5(4Z,7Z,10Z,13Z,16Z)/22:5(7Z,10Z,13Z,16Z,19Z)) + Cytidine monophosphate
PG(16:0/18:0) + CDP-DG(22:5(7Z,10Z,13Z,16Z,19Z)/16:0) => CL(16:0/18:0/22:5(7Z,10Z,13Z,16Z,19Z)/16:0) + Cytidine monophosphate
PG(16:0/18:0) + CDP-DG(22:5(7Z,10Z,13Z,16Z,19Z)/18:0) => CL(16:0/18:0/22:5(7Z,10Z,13Z,16Z,19Z)/18:0) + Cytidine monophosphate
PG(16:0/18:0) + CDP-DG(22:5(7Z,10Z,13Z,16Z,19Z)/22:5(4Z,7Z,10Z,13Z,16Z)) => CL(16:0/18:0/22:5(7Z,10Z,13Z,16Z,19Z)/22:5(4Z,7Z,10Z,13Z,16Z)) + Cytidine monophosphate
PG(16:0/18:0) + CDP-DG(22:5(7Z,10Z,13Z,16Z,19Z)/22:5(7Z,10Z,13Z,16Z,19Z)) => CL(16:0/18:0/22:5(7Z,10Z,13Z,16Z,19Z)/22:5(7Z,10Z,13Z,16Z,19Z)) + Cytidine monophosphate
PG(16:0/18:0) + CDP-DG(22:6(4Z,7Z,10Z,13Z,16Z,19Z)/16:0) => CL(16:0/18:0/22:6(4Z,7Z,10Z,13Z,16Z,19Z)/16:0) + Cytidine monophosphate
PG(16:0/18:0) + CDP-DG(22:6(4Z,7Z,10Z,13Z,16Z,19Z)/18:0) => CL(16:0/18:0/22:6(4Z,7Z,10Z,13Z,16Z,19Z)/18:0) + Cytidine monophosphate